Nucleotide interconversion in Blautia nov ERR2221265
Subsystem of AGORA2 Blautia nov ERR2221265, a genome-scale metabolic model of Blautia nov ERR2221265, version 2.01. It holds 40 reactions and 34 genes.

- AMP + ATP <-> 2 ADP in the cytosol. Adenylate Kinase (EC 2.7.4.3), encoded by ERR2221265.contigs.RAST.CDS.1453.
- ADPribose + H2O -> AMP + 2 H+ + alpha-D-Ribose 5-phosphate in the cytosol. ADPribose Diphosphatase (EC 3.6.1.13), encoded by ERR2221265.contigs.RAST.CDS.2354.
- L-aspartate + GTP + IMP -> N6-(1,2-Dicarboxyethyl)-AMP + GDP + 2 H+ + phosphate in the cytosol. Adenylosuccinate Synthase (EC 6.3.4.4), encoded by ERR2221265.contigs.RAST.CDS.1522.
- H2O + adenosine 3,5-bismonophosphate(4-) -> AMP + phosphate in the cytosol. 3, 5-Bisphosphate Nucleotidase (EC 3.1.3.7, 3.1.3.97), no gene assigned.
- ATP + Cytidine -> ADP + CMP + H+ in the cytosol. ATPcytidine 5-Phosphotransferase (EC 2.7.1.213, 2.7.1.48), encoded by ERR2221265.contigs.RAST.CDS.3303.
- Cytidine + GTP -> CMP + GDP + H+ in the cytosol. cytidine kinase (GTP) (EC 2.7.1.213, 2.7.1.48), encoded by ERR2221265.contigs.RAST.CDS.3303.
- Cytidine + ITP(3-) -> CMP + H+ + IDP(3-) in the cytosol. ITPcytidine 5-phosphotransferase (EC 2.7.4.14), encoded by ERR2221265.contigs.RAST.CDS.1896 or ERR2221265.contigs.RAST.CDS.3365 or ERR2221265.contigs.RAST.CDS.3009 or ERR2221265.contigs.RAST.CDS.3269 or ERR2221265.contigs.RAST.CDS.2937 or ERR2221265.contigs.RAST.CDS.1088 or ERR2221265.contigs.RAST.CDS.1920.
- ATP + CMP <-> ADP + CDP in the cytosol. Cytidylate Kinase (CMP) (EC 2.7.4.14, 2.7.4.25), encoded by ERR2221265.contigs.RAST.CDS.1896 or ERR2221265.contigs.RAST.CDS.3365 or ERR2221265.contigs.RAST.CDS.3009 or ERR2221265.contigs.RAST.CDS.3269 or ERR2221265.contigs.RAST.CDS.2937 or ERR2221265.contigs.RAST.CDS.1088 or ERR2221265.contigs.RAST.CDS.1920.
- ATP + dCMP <-> ADP + dCDP in the cytosol. Cytidylate Kinase (dCMP) (EC 2.7.4.13, 2.7.4.14, 2.7.4.25), encoded by ERR2221265.contigs.RAST.CDS.1896 or ERR2221265.contigs.RAST.CDS.3009 or ERR2221265.contigs.RAST.CDS.3365 or ERR2221265.contigs.RAST.CDS.3269 or ERR2221265.contigs.RAST.CDS.2937 or ERR2221265.contigs.RAST.CDS.1088 or ERR2221265.contigs.RAST.CDS.1920.
- ATP + dGMP <-> ADP + dGDP in the cytosol. Deoxyguanylate Kinase (dGMP:ATP) (EC 2.7.4.12, 2.7.4.13, 2.7.4.8), encoded by ERR2221265.contigs.RAST.CDS.2907 or ERR2221265.contigs.RAST.CDS.1629.
- Deoxyuridine + phosphate <-> 2-Deoxy-D-ribose 1-phosphate + uracil in the cytosol. Deoxyuridine Phosphorylase (EC 2.4.2.1, 2.4.2.2, 2.4.2.3, 2.4.2.4), encoded by ERR2221265.contigs.RAST.CDS.2411.
- H2O + IMP + NAD+ -> H+ + NADH + Xanthosine 5-phosphate in the cytosol. IMP Dehydrogenase (EC 1.1.1.205), encoded by ERR2221265.contigs.RAST.CDS.2435 or ERR2221265.contigs.RAST.CDS.2000.
- ATP + L-glutamine + H2O + Xanthosine 5-phosphate -> AMP + L-glutamate + GMP + 2 H+ + Diphosphate in the cytosol. GMP Synthase (EC 6.3.5.2), encoded by ERR2221265.contigs.RAST.CDS.487.
- ATP + GMP <-> ADP + GDP in the cytosol. Guanylate Kinase (GMP:ATP) (EC 2.7.4.8), encoded by ERR2221265.contigs.RAST.CDS.2907 or ERR2221265.contigs.RAST.CDS.1629.
- dATP + GMP <-> dADP + GDP in the cytosol. guanylate kinase (GMPdATP) (EC 2.7.4.8), encoded by ERR2221265.contigs.RAST.CDS.2907 or ERR2221265.contigs.RAST.CDS.1629.
- ATP + dAMP(2-) <-> ADP + dADP in the cytosol. ATP:AMP Phosphotransferase Ec:2.7.4.11, encoded by ERR2221265.contigs.RAST.CDS.1453.
- GMP + H2O -> Guanosine + phosphate in the cytosol. 5-Nucleotidase (GMP) (EC 3.1.3.5), encoded by ERR2221265.contigs.RAST.CDS.2517 or ERR2221265.contigs.RAST.CDS.473 or ERR2221265.contigs.RAST.CDS.2516.
- H2O + Xanthosine 5-phosphate -> phosphate + xanthosine in the cytosol. 5-Nucleotidase (XMP) (EC 3.1.3.5), encoded by ERR2221265.contigs.RAST.CDS.473 or ERR2221265.contigs.RAST.CDS.2516 or ERR2221265.contigs.RAST.CDS.2517.
- phosphate + xanthosine <-> alpha-D-Ribose 1-phosphate + Xanthine in the cytosol. Purine-Nucleoside Phosphorylase (Xanthosine) (EC 2.4.2.-, 2.4.2.1), encoded by ERR2221265.contigs.RAST.CDS.2411.
- Adenosine + phosphate <-> Adenine + alpha-D-Ribose 1-phosphate in the cytosol. Purine-Nucleoside Phosphorylase (Adenosine) (EC 2.4.2.1), encoded by ERR2221265.contigs.RAST.CDS.2411.
- Adenine + H2O + H+ -> Hypoxanthine + Ammonium in the cytosol. adenine deaminase (EC 3.5.4.2), encoded by ERR2221265.contigs.RAST.CDS.2108.
- H2O + Hypoxanthine + NAD+ -> H+ + NADH + Xanthine in the cytosol. hypoxanthine dehydrogenase (EC 1.17.1.4), encoded by (ERR2221265.contigs.RAST.CDS.3389 or ERR2221265.contigs.RAST.CDS.2504 or ERR2221265.contigs.RAST.CDS.3391) or (ERR2221265.contigs.RAST.CDS.3388 or ERR2221265.contigs.RAST.CDS.3421) or ERR2221265.contigs.RAST.CDS.3387.
- ATP + GDP <-> ADP + GTP in the cytosol. Nucleoside-Diphosphate Kinase (ATP:GDP) (EC 2.7.4.6), no gene assigned.
- ATP + UDP <-> ADP + UTP in the cytosol. Nucleoside-Diphosphate Kinase (ATP:UDP) (EC 2.7.4.6), no gene assigned.
- ATP + Ammonium + UTP -> ADP + CTP + 2 H+ + phosphate in the cytosol. CTP Synthase (NH3) (EC 6.3.4.2), encoded by ERR2221265.contigs.RAST.CDS.84.
- CTP + Reduced thioredoxin -> dCTP + H2O + Oxidized thioredoxin in the cytosol. ribonucleoside-triphosphate reductase (CTP) (EC 1.17.4.2), encoded by ERR2221265.contigs.RAST.CDS.601 or ERR2221265.contigs.RAST.CDS.1997.
- Cytidine + UTP -> CMP + H+ + UDP in the cytosol. UTPcytidine 5-phosphotransferase (EC 2.7.1.48), encoded by ERR2221265.contigs.RAST.CDS.3303.
- Reduced thioredoxin + UTP -> dUTP + H2O + Oxidized thioredoxin in the cytosol. ribonucleoside-triphosphate reductase (UTP) (EC 1.17.4.2), encoded by ERR2221265.contigs.RAST.CDS.1997 or ERR2221265.contigs.RAST.CDS.601.
- dAMP(2-) + H2O -> 2-deoxyadenosine + phosphate in the cytosol. 5-Nucleotidase (dAMP) (EC 3.1.3.5, 3.1.3.89), encoded by ERR2221265.contigs.RAST.CDS.2517 or ERR2221265.contigs.RAST.CDS.2516 or ERR2221265.contigs.RAST.CDS.473.
- AMP + H2O -> Adenosine + phosphate in the cytosol. 5-Nucleotidase (AMP) (EC 3.1.3.5), encoded by ERR2221265.contigs.RAST.CDS.473 or ERR2221265.contigs.RAST.CDS.2516 or ERR2221265.contigs.RAST.CDS.2517.
- dGMP + H2O -> Deoxyguanosine + phosphate in the cytosol. 5-Nucleotidase (dGMP) (EC 3.1.3.5, 3.1.3.89), encoded by ERR2221265.contigs.RAST.CDS.2517 or ERR2221265.contigs.RAST.CDS.2516 or ERR2221265.contigs.RAST.CDS.473.
- ATP + Reduced thioredoxin -> dATP + H2O + Oxidized thioredoxin in the cytosol. ribonucleoside-triphosphate reductase (ATP) (EC 1.17.4.2), encoded by ERR2221265.contigs.RAST.CDS.1997 or ERR2221265.contigs.RAST.CDS.601.
- GTP + Reduced thioredoxin -> dGTP + H2O + Oxidized thioredoxin in the cytosol. ribonucleoside-triphosphate reductase (GTP) (EC 1.17.4.2), encoded by ERR2221265.contigs.RAST.CDS.1997 or ERR2221265.contigs.RAST.CDS.601.
- dGTP + H2O -> Deoxyguanosine + triphosphate(5-) in the cytosol. Nucleoside triphosphate tripolyhydrolase (EC 3.1.5.1), encoded by ERR2221265.contigs.RAST.CDS.3308.
- AMP + triphosphate(5-) <-> ADP + Diphosphate in the cytosol. adenylate kinase (Inorganic triphosphate) (EC 2.7.4.3), encoded by ERR2221265.contigs.RAST.CDS.1453.
- ATP + H+ + sulfate -> 5-adenylyl sulfate(2-) + Diphosphate in the cytosol. Sulfate Adenylyltransferase (EC 2.7.7.4), encoded by ERR2221265.contigs.RAST.CDS.2782 or ERR2221265.contigs.RAST.CDS.2783.
- dUMP + 5,10-Methylenetetrahydrofolate -> 7,8-Dihydrofolate + dTMP in the cytosol. Thymidylate Synthase (EC 2.1.1.45), encoded by ERR2221265.contigs.RAST.CDS.2418.
- ATP + dTMP -> ADP + dTDP in the cytosol. DTMP Kinase (EC 2.7.4.12, 2.7.4.13, 2.7.4.9), no gene assigned.
- ATP + dTDP <-> ADP + dTTP in the cytosol. Nucleoside-Diphosphate Kinase (ATP:dTDP) (EC 2.7.4.6), no gene assigned.
- ATP + UMP <-> ADP + UDP in the cytosol. UMP Kinase (EC 2.7.4.14, 2.7.4.22, 2.7.4.4), no gene assigned.